Fatty acid degradation in Streptococcus pneumoniae serotype 2 (strain D39 / NCTC 7466)
Subsystem of Path2Models BMID000000140491, a genome-scale metabolic model of Streptococcus pneumoniae serotype 2 (strain D39 / NCTC 7466). It holds 3 reactions and 7 genes.
The model assigns no subsystems; reactions are grouped by the KEGG pathway of their KEGG reaction, so a group may be only a fragment of its pathway. Arrows are two-way because the pipeline did not curate directions.

1. (S)-Hydroxydecanoyl-CoA hydro-lyase, EC 4.2.1.17, 4.2.1.74
   H2O + trans-dec-2-enoyl-CoA <=> (S)-3-hydroxydecanoyl-CoA  (intracellular)
   Genes: MetaCyc_GIX6_378_MONOMER

2. (S)-3-Hydroxybutanoyl-CoA hydro-lyase, EC 4.2.1.-, 4.2.1.116, 4.2.1.17, 4.2.1.55
   H2O + crotonoyl-CoA(4-) <=> (S)-3-hydroxybutanoyl-CoA(4-)  (intracellular)

3. primary_alcohol:NAD+ oxidoreductase, EC 1.1.1.1, 1.1.1.71
   H(+) + NADH(2-) + aldehyde <=> NAD(+) + a primary alcohol  (intracellular)
   Genes: MetaCyc_GIX6_1126_MONOMER or MetaCyc_GIX6_1636_MONOMER or MetaCyc_GIX6_265_MONOMER or MetaCyc_GIX6_1834_MONOMER or MetaCyc_GIX6_1865_MONOMER or MetaCyc_GIX6_1985_MONOMER